One subsystem of AGORA2 Escherichia coli P0305260 15, a genome-scale metabolic model of Escherichia coli P0305260 15, version 2.01: 12 reactions and 9 genes.

1. ATP phosphoribosyltransferase, EC 2.4.2.17
   ATP + 5-Phospho-alpha-D-ribose 1-diphosphate → Diphosphate + 1-(5-Phosphoribosyl)-ATP  (cytosol)
   Genes: 1116088.3.2153_1.peg

2. phosphoribosyl-ATP pyrophosphatase, EC 3.6.1.31
   H2O + 1-(5-Phosphoribosyl)-ATP → H+ + Diphosphate + 1-(5-Phosphoribosyl)-AMP  (cytosol)
   Genes: 1116088.3.2160_5_4.peg

3. phosphoribosyl-AMP cyclohydrolase, EC 3.5.4.19
   H2O + 1-(5-Phosphoribosyl)-AMP → 1-(5-Phosphoribosyl)-5-[(5-phosphoribosylamino)methylideneamino]imidazole-4-carboxamide  (cytosol)
   Genes: 1116088.3.2160_5_4.peg

4. 1-(5-phosphoribosyl)-5-[(5-phosphoribosylamino)methylideneamino)imidazole-4-carboxamide isomerase, EC 5.3.1.16
   1-(5-Phosphoribosyl)-5-[(5-phosphoribosylamino)methylideneamino]imidazole-4-carboxamide ⇌ 5-[(5-phospho-1-deoxyribulos-1-ylamino)methylideneamino]-1-(5-phosphoribosyl)imidazole-4-carboxamide  (cytosol)
   Genes: 1116088.3.2158_6.peg

5. Imidazole-glycerol-3-phosphate synthase, EC 2.4.2.-
   L-glutamine + 5-[(5-phospho-1-deoxyribulos-1-ylamino)methylideneamino]-1-(5-phosphoribosyl)imidazole-4-carboxamide → 5-Amino-1-(5-Phospho-D-ribosyl)imidazole-4-carboxamide + D-erythro-1-(Imidazol-4-yl)glycerol 3-phosphate + L-glutamate + H+  (cytosol)
   Genes: 1116088.3.2157_7.peg

6. imidazoleglycerol-phosphate dehydratase, EC 4.2.1.19
   D-erythro-1-(Imidazol-4-yl)glycerol 3-phosphate → H2O + 3-(Imidazol-4-yl)-2-oxopropyl phosphate  (cytosol)
   Genes: 1116088.3.2156_11_8.peg

7. Histidinol-phosphate aminotransferase (EC 2.6.1.9)
   2-Oxoglutarate + L-Histidinol phosphate ⇌ L-glutamate + 3-(Imidazol-4-yl)-2-oxopropyl phosphate  (cytosol)
   Genes: 1116088.3.2155_9.peg

8. histidinol-phosphatase, EC 3.1.3.15
   H2O + L-Histidinol phosphate → L-Histidinol + phosphate  (cytosol)
   Genes: 1116088.3.2156_11_8.peg

9. histidinol dehydrogenase, EC 1.1.1.23
   H2O + L-Histidinol + 2 NAD+ → 3 H+ + L-histidine + 2 NADH  (cytosol)
   Genes: 1116088.3.2154_15.peg

10. L-histidinol:NAD+ oxidoreductase
   L-Histidinol + NAD+ ⇌ H+ + L-Histidinal + NADH  (cytosol)
   Genes: ECP030526015_RS11175

11. L-histidinal:NAD+ oxidoreductase
   H2O + L-Histidinal + NAD+ → 2 H+ + L-histidine + NADH  (cytosol)
   Genes: ECP030526015_RS11175

12. iad[c] amidohydrolase, EC 3.5.1.4
   H2O + Indole-3-acetamide → indole-3-acetate + Ammonium  (cytosol)
   Genes: ECP030526015_RS01205

Genes: 1116088.3.2153_1.peg, 1116088.3.2154_15.peg, ECP030526015_RS11175, 1116088.3.2156_11_8.peg, 1116088.3.2155_9.peg, 1116088.3.2157_7.peg, ECP030526015_RS01205, 1116088.3.2160_5_4.peg, 1116088.3.2158_6.peg

Subsystem: Histidine metabolism